One subsystem of 139 (SBRG/bigg_models), a genome-scale metabolic model of an organism or community that the file does not name: 38 reactions and 29 genes.

reaction | equation | compartment | EC | gene rule | PMID
D-alanine-D-alanine dipeptidase | H2O + D-Alanyl-D-alanine -> 2 D-Alanine | cytosol | 3.4.13.22 | ECO111_1878 | -
Murein D,D-endopeptidase (murein3px4p) (periplasm) | H2O + two disacharide linked murein units, tripeptide crosslinked tetrapeptide (A2pm->D-ala) (middle of chain) -> two linked disacharide tetrapeptide and tripeptide murein units (uncrosslinked, middle of chain) | periplasm | - | ECO111_4007 or ECO111_3076 or ECO111_2852 | -
Murein lytic transglycosylase (murein4p3p) (periplasm) | two linked disacharide tetrapeptide and tripeptide murein units (uncrosslinked, middle of chain) -> N-Acetyl-D-glucosamine(anhydrous)N-Acetylmuramyl-tetrapeptide + N-Acetyl-D-glucosamine(anhydrous)N-Acetylmuramyl-tripeptide | periplasm | - | ECO111_1522 or ECO111_3284 or ECO111_3714 or ECO111_5253 or ECO111_3538 or ECO111_3419 | -
N-Acetyl-D-glucosamine(anhydrous)N-Acetylmuramyl-tripeptide amidase (periplasm) | H2O + N-Acetyl-D-glucosamine(anhydrous)N-Acetylmuramyl-tripeptide -> N-Acetyl-D-glucosamine(anhydrous)N-Acetylmuramic acid + L-alanine-D-glutamate-meso-2,6-diaminoheptanedioate | periplasm | - | ECO111_3164 or ECO111_3545 or ECO111_5045 | -
Tripeptide (LalaDgluMdap) transport via ABC system (periplasm) | H2O [cytosol] + ATP [cytosol] + L-alanine-D-glutamate-meso-2,6-diaminoheptanedioate [periplasm] -> ADP [cytosol] + H+ [cytosol] + Phosphate [cytosol] + L-alanine-D-glutamate-meso-2,6-diaminoheptanedioate [cytosol] | several | - | ECO111_1716 and ECO111_1571 and ECO111_1572 and ECO111_1573 and ECO111_1574 | -
L-alanyl-gamma-D-glutamyl-meso-diaminopimelate hydrolase | H2O + L-alanine-D-glutamate-meso-2,6-diaminoheptanedioate -> meso-2,6-Diaminoheptanedioate + L-alanine-D-glutamate | cytosol | - | ECO111_1711 | -
L-alanyl-gamma-glutamate epimerase | L-alanine-D-glutamate <-> L-alanine-L-glutamate | cytosol | 5.1.1.20 | ECO111_1710 | -
L-alanyl-gamma-L-glutamate peptidase | L-alanine-L-glutamate + H2O -> L-Glutamate + L-Alanine | cytosol | 3.4.13.18 | ECO111_0299 | -
UDP-N-acetylmuramate:L-alanyl-gamma-D-glutamyl-meso-diaminopimelate ligase | L-alanine-D-glutamate-meso-2,6-diaminoheptanedioate + ATP + UDP-N-acetylmuramate -> ADP + H+ + UDP-N-acetylmuramoyl-L-alanyl-D-gamma-glutamyl-meso-2,6-diaminopimelate + Phosphate | cytosol | - | ECO111_5118 | -
GlcNAc-anhMurNAc transport in via proton symport (periplasm) | N-Acetyl-D-glucosamine(anhydrous)N-Acetylmuramic acid [periplasm] + H+ [periplasm] -> H+ [cytosol] + N-Acetyl-D-glucosamine(anhydrous)N-Acetylmuramic acid [cytosol] | several | - | ECO111_0466 | -
N-Acetyl-D-glucosamine(anhydrous)N-Acetylmuramyl beta -1,4-N-acetylglucosaminidase | N-Acetyl-D-glucosamine(anhydrous)N-Acetylmuramic acid + H2O -> N-Acetyl-D-glucosamine + 1,6-anhydrous-N-Acetylmuramate | cytosol | - | ECO111_1384 | -
N-acetylglucosamine kinase | N-Acetyl-D-glucosamine + ATP -> ADP + H+ + N-Acetyl-D-glucosamine 6-phosphate | cytosol | 2.7.1.59 | ECO111_1396 | -
1,6-anhydrous-N-Acetylmuramate kinase | ATP + H2O + 1,6-anhydrous-N-Acetylmuramate -> ADP + N-acetylmuramate 6-phosphate + H+ | cytosol | - | ECO111_2110 | -
GlcNAc-anhMurNAc tripeptide transport in via proton symport (periplasm) | H+ [periplasm] + N-Acetyl-D-glucosamine(anhydrous)N-Acetylmuramyl-tripeptide [periplasm] -> N-Acetyl-D-glucosamine(anhydrous)N-Acetylmuramyl-tripeptide [cytosol] + H+ [cytosol] | several | - | ECO111_0466 | -
N-Acetyl-D-glucosamine(anhydrous)N-Acetylmuramyl-tripeptide amidase | H2O + N-Acetyl-D-glucosamine(anhydrous)N-Acetylmuramyl-tripeptide -> N-Acetyl-D-glucosamine(anhydrous)N-Acetylmuramic acid + L-alanine-D-glutamate-meso-2,6-diaminoheptanedioate | cytosol | - | ECO111_0111 | -
N-Acetyl-D-glucosamine(anhydrous)N-Acetylmuramyl-tripeptide beta -1,4-N-acetylglucosaminidase | N-Acetyl-D-glucosamine(anhydrous)N-Acetylmuramyl-tripeptide + H2O -> N-Acetyl-D-glucosamine + 1,6-anhydrous-N-Acetylmuramyl-tripeptide | cytosol | - | ECO111_1384 | -
Anhydrous-N-Acetylmuramyl-tripeptide amidase | 1,6-anhydrous-N-Acetylmuramyl-tripeptide + H2O -> L-alanine-D-glutamate-meso-2,6-diaminoheptanedioate + 1,6-anhydrous-N-Acetylmuramate | cytosol | - | ECO111_0111 | -
N-Acetyl-D-glucosamine(anhydrous)N-Acetylmuramyl-tetrapeptide amidase (periplasm) | N-Acetyl-D-glucosamine(anhydrous)N-Acetylmuramyl-tetrapeptide + H2O -> N-Acetyl-D-glucosamine(anhydrous)N-Acetylmuramic acid + L-alanine-D-glutamate-meso-2,6-diaminoheptanedioate-D-alanine | periplasm | - | ECO111_3164 or ECO111_3545 or ECO111_5045 | -
Tetrapeptide L,D-carboxypeptidase (periplasm) | H2O + L-alanine-D-glutamate-meso-2,6-diaminoheptanedioate-D-alanine -> L-alanine-D-glutamate-meso-2,6-diaminoheptanedioate + D-Alanine | periplasm | - | - | -
Tetrapeptide (LalaDgluMdapDala) transport via ABC system (periplasm) | L-alanine-D-glutamate-meso-2,6-diaminoheptanedioate-D-alanine [periplasm] + ATP [cytosol] + H2O [cytosol] -> ADP [cytosol] + H+ [cytosol] + L-alanine-D-glutamate-meso-2,6-diaminoheptanedioate-D-alanine [cytosol] + Phosphate [cytosol] | several | - | ECO111_1570 and ECO111_1571 and ECO111_1572 and ECO111_1573 and ECO111_1574 | -
Tetrapeptide L,D-carboxypeptidase | H2O + L-alanine-D-glutamate-meso-2,6-diaminoheptanedioate-D-alanine -> L-alanine-D-glutamate-meso-2,6-diaminoheptanedioate + D-Alanine | cytosol | - | ECO111_1521 | -
UDP-N-acetylmuramate:L-alanyl-gamma-D-glutamyl-meso-diaminopimelate-D-alanine ligase | ATP + L-alanine-D-glutamate-meso-2,6-diaminoheptanedioate-D-alanine + UDP-N-acetylmuramate -> ADP + H+ + Phosphate + UDP-N-acetylmuramoyl-L-alanyl-D-gamma-glutamyl-meso-2,6-diaminopimelate-D-alanine | cytosol | - | ECO111_5118 | -
UDP-N-acetylmuramoyl-L-alanyl-D-gamma-glutamyl-meso-2,6-diaminopimelate-D-alanine L,D-carboxypeptidase | H2O + UDP-N-acetylmuramoyl-L-alanyl-D-gamma-glutamyl-meso-2,6-diaminopimelate-D-alanine -> D-Alanine + UDP-N-acetylmuramoyl-L-alanyl-D-gamma-glutamyl-meso-2,6-diaminopimelate | cytosol | - | ECO111_1521 | -
N-Acetyl-D-glucosamine(anhydrous)N-Acetylmuramyl-tetrapeptide L,D-carboxypeptidase (periplasmic) | H2O + N-Acetyl-D-glucosamine(anhydrous)N-Acetylmuramyl-tetrapeptide -> N-Acetyl-D-glucosamine(anhydrous)N-Acetylmuramyl-tripeptide + D-Alanine | periplasm | - | - | -
GlcNAc-anhMurNAc tetrapeptide transport in via proton symport (periplasm) | N-Acetyl-D-glucosamine(anhydrous)N-Acetylmuramyl-tetrapeptide [periplasm] + H+ [periplasm] -> N-Acetyl-D-glucosamine(anhydrous)N-Acetylmuramyl-tetrapeptide [cytosol] + H+ [cytosol] | several | - | ECO111_0466 | -
N-Acetyl-D-glucosamine(anhydrous)N-Acetylmuramyl-tetrapeptide L,D-carboxypeptidase | N-Acetyl-D-glucosamine(anhydrous)N-Acetylmuramyl-tetrapeptide + H2O -> D-Alanine + N-Acetyl-D-glucosamine(anhydrous)N-Acetylmuramyl-tripeptide | cytosol | - | ECO111_1521 | -
N-Acetyl-D-glucosamine(anhydrous)N-Acetylmuramyl-tetrapeptide amidase | H2O + N-Acetyl-D-glucosamine(anhydrous)N-Acetylmuramyl-tetrapeptide -> L-alanine-D-glutamate-meso-2,6-diaminoheptanedioate-D-alanine + N-Acetyl-D-glucosamine(anhydrous)N-Acetylmuramic acid | cytosol | - | ECO111_0111 | -
N-Acetyl-D-glucosamine(anhydrous)N-Acetylmuramyl-tetrapeptide beta -1,4-N-acetylglucosaminidase | H2O + N-Acetyl-D-glucosamine(anhydrous)N-Acetylmuramyl-tetrapeptide -> N-Acetyl-D-glucosamine + 1,6-anhydrous-N-Acetylmuramyl-tetrapeptide | cytosol | - | ECO111_1384 | -
Anhydrous-N-Acetylmuramyl-tetrapeptide amidase | H2O + 1,6-anhydrous-N-Acetylmuramyl-tetrapeptide -> 1,6-anhydrous-N-Acetylmuramate + L-alanine-D-glutamate-meso-2,6-diaminoheptanedioate-D-alanine | cytosol | - | ECO111_0111 | -
Anhydrous-N-Acetylmuramyl-tetrapeptide L,D-carboxypeptidase | 1,6-anhydrous-N-Acetylmuramyl-tetrapeptide + H2O -> 1,6-anhydrous-N-Acetylmuramyl-tripeptide + D-Alanine | cytosol | - | ECO111_1521 | -
Murein D,D-endopeptidase (murein5px4p) (periplasm) | two disacharide linked murein units, pentapeptide crosslinked tetrapeptide (A2pm->D-ala) (middle of chain) + H2O -> two linked disacharide pentapeptide and tetrapeptide murein units (uncrosslinked, middle of chain) | periplasm | - | ECO111_4007 or ECO111_3076 or ECO111_2852 | -
Murein D,D-endopeptidase (murein4px4px4p) (periplasm) | three disacharide linked murein units (tetrapeptide crosslinked tetrapeptide (A2pm->D-ala) & tetrapeptide corsslinked tetrapeptide (A2pm->D-ala)) (middle of chain) + H2O -> three disacharide linked murein units (tetrapeptide crosslinked tetrapeptide (A2pm->D-ala), one uncrosslinked tetrapaptide) (middle of chain) | periplasm | - | ECO111_4007 or ECO111_3076 or ECO111_2852 | -
Murein lytic transglycosylase (murein4px4p4p) (periplasm) | three disacharide linked murein units (tetrapeptide crosslinked tetrapeptide (A2pm->D-ala), one uncrosslinked tetrapaptide) (middle of chain) -> N-Acetyl-D-glucosamine(anhydrous)N-Acetylmuramyl-tetrapeptide + two disacharide linked murein units, tetrapeptide corsslinked tetrapeptide (A2pm->D-ala) (middle of chain) | periplasm | - | ECO111_3419 or ECO111_1522 or ECO111_3714 or ECO111_3284 or ECO111_5253 or ECO111_3538 | -
Murein D,D-endopeptidase (murein4px4p) (periplasm) | two disacharide linked murein units, tetrapeptide corsslinked tetrapeptide (A2pm->D-ala) (middle of chain) + H2O -> two linked disacharide tetrapeptide murein units (uncrosslinked, middle of chain) | periplasm | - | ECO111_4007 or ECO111_3076 or ECO111_2852 | -
Murein lytic transglycosylase (murein4p4p) (periplasm) | two linked disacharide tetrapeptide murein units (uncrosslinked, middle of chain) -> 2 N-Acetyl-D-glucosamine(anhydrous)N-Acetylmuramyl-tetrapeptide | periplasm | - | ECO111_3284 or ECO111_3714 or ECO111_5253 or ECO111_3538 or ECO111_3419 or ECO111_1522 | -
Murein L,D-endopeptidase (murein3px3p) (periplasm) | H2O + two disacharide linked murein units, tripeptide crosslinked tripeptide (A2pm->A2pm) (middle of chain) -> two linked disacharide tripeptide murein units (uncrosslinked, middle of chain) | periplasm | - | - | -
Murein lytic transglycosylase (murein3p3p) (periplasm) | two linked disacharide tripeptide murein units (uncrosslinked, middle of chain) -> 2 N-Acetyl-D-glucosamine(anhydrous)N-Acetylmuramyl-tripeptide | periplasm | - | ECO111_1522 or ECO111_3714 or ECO111_3284 or ECO111_5253 or ECO111_3538 or ECO111_3419 | -
Murein L,D-endopeptidase (murein5px3p) (periplasm) | two disacharide linked murein units, pentapeptide corsslinked tripeptide (A2pm->A2pm) (middle of chain) + H2O -> two linked disacharide pentapeptide and tripeptide murein units (uncrosslinked, middle of chain) | periplasm | - | - | -

Subsystem: Murein Recycling